Transport in an organism or community that the file does not name (part 6 of 13)
Subsystem of iRno_heart (BonnieDougherty/Cardiotoxicity), a genome-scale metabolic model of an organism or community that the file does not name. It holds 2775 reactions and 436 genes.

887. RCR41302
   homoserine [compartment s] + Na+ [compartment s] + serine [cytosol] => homoserine [cytosol] + Na+ [cytosol] + serine [compartment s]
   Genes: 307811
   Evidence: PMID 14770309, 14770310

888. RCR40261
   homoserine [cytosol] + ornithine [compartment s] => homoserine [compartment s] + ornithine [cytosol]
   Genes: 116726 and 29484 and 307811
   Evidence: PMID 14770309, 14770310

889. RCR41303
   homoserine [compartment s] + methionine [cytosol] + Na+ [compartment s] => homoserine [cytosol] + methionine [compartment s] + Na+ [cytosol]
   Genes: 307811
   Evidence: PMID 14770309, 14770310

890. RCR41147
   homoserine [cytosol] + Na+ [compartment s] + serine [compartment s] => homoserine [compartment s] + Na+ [cytosol] + serine [cytosol]
   Genes: 50719 or 307811
   Evidence: PMID 14770309, 14770310

891. RCR41304
   homoserine [compartment s] + Na+ [compartment s] + tryptophan [cytosol] => homoserine [cytosol] + Na+ [cytosol] + tryptophan [compartment s]
   Genes: 307811
   Evidence: PMID 14770309, 14770310

892. RCR41162
   homoserine [cytosol] + methionine [compartment s] + Na+ [compartment s] => homoserine [compartment s] + methionine [cytosol] + Na+ [cytosol]
   Genes: 50719 or 307811
   Evidence: PMID 14770309, 14770310

893. RCR41305
   homoserine [compartment s] + Na+ [compartment s] + phenylalanine [cytosol] => homoserine [cytosol] + Na+ [cytosol] + phenylalanine [compartment s]
   Genes: 307811
   Evidence: PMID 14770309, 14770310

894. RCR41177
   homoserine [cytosol] + Na+ [compartment s] + tryptophan [compartment s] => homoserine [compartment s] + Na+ [cytosol] + tryptophan [cytosol]
   Genes: 50719 or 307811
   Evidence: PMID 14770309, 14770310

895. RCR41306
   homoserine [compartment s] + Na+ [compartment s] + tyrosine [cytosol] => homoserine [cytosol] + Na+ [cytosol] + tyrosine [compartment s]
   Genes: 307811
   Evidence: PMID 14770309, 14770310

896. RCR41192
   homoserine [cytosol] + Na+ [compartment s] + phenylalanine [compartment s] => homoserine [compartment s] + Na+ [cytosol] + phenylalanine [cytosol]
   Genes: 307811
   Evidence: PMID 14770309, 14770310

897. RCR41308
   homoserine [compartment s] + leucine [cytosol] + Na+ [compartment s] => homoserine [cytosol] + leucine [compartment s] + Na+ [cytosol]
   Genes: 307811
   Evidence: PMID 14770309, 14770310

898. RCR41207
   homoserine [cytosol] + Na+ [compartment s] + tyrosine [compartment s] => homoserine [compartment s] + Na+ [cytosol] + tyrosine [cytosol]
   Genes: 307811
   Evidence: PMID 14770309, 14770310

899. RCR41309
   homoserine [compartment s] + Na+ [compartment s] + proline [cytosol] => homoserine [cytosol] + Na+ [cytosol] + proline [compartment s]
   Genes: 307811
   Evidence: PMID 14770309, 14770310

900. RCR41237
   homoserine [cytosol] + leucine [compartment s] + Na+ [compartment s] => homoserine [compartment s] + leucine [cytosol] + Na+ [cytosol]
   Genes: 307811
   Evidence: PMID 14770309, 14770310

901. RCR41311
   homoserine [compartment s] + Na+ [compartment s] + valine [cytosol] => homoserine [cytosol] + Na+ [cytosol] + valine [compartment s]
   Genes: 307811
   Evidence: PMID 14770309, 14770310

902. RCR41252
   homoserine [cytosol] + Na+ [compartment s] + proline [compartment s] => homoserine [compartment s] + Na+ [cytosol] + proline [cytosol]
   Genes: 307811
   Evidence: PMID 14770309, 14770310

903. RCR41312
   homoserine [compartment s] + Na+ [compartment s] + threonine [cytosol] => homoserine [cytosol] + Na+ [cytosol] + threonine [compartment s]
   Genes: 307811
   Evidence: PMID 14770309, 14770310

904. RCR41282
   homoserine [cytosol] + Na+ [compartment s] + valine [compartment s] => homoserine [compartment s] + Na+ [cytosol] + valine [cytosol]
   Genes: 307811
   Evidence: PMID 14770309, 14770310

905. RCR41313
   homoserine [compartment s] + isoleucine [cytosol] + Na+ [compartment s] => homoserine [cytosol] + isoleucine [compartment s] + Na+ [cytosol]
   Genes: 307811
   Evidence: PMID 14770309, 14770310

906. RCR41297
   homoserine [cytosol] + Na+ [compartment s] + threonine [compartment s] => homoserine [compartment s] + Na+ [cytosol] + threonine [cytosol]
   Genes: 307811
   Evidence: PMID 14770309, 14770310

907. RCR41399
   homoserine [compartment s] + lysine [cytosol] + Na+ [compartment s] => homoserine [cytosol] + lysine [compartment s] + Na+ [cytosol]
   Genes: 307811
   Evidence: PMID 14770309, 14770310

908. RCR41328
   homoserine [cytosol] + isoleucine [compartment s] + Na+ [compartment s] => homoserine [compartment s] + isoleucine [cytosol] + Na+ [cytosol]
   Genes: 307811
   Evidence: PMID 14770309, 14770310

909. RCR41401
   homoserine [compartment s] + Na+ [compartment s] + ornithine [cytosol] => homoserine [cytosol] + Na+ [cytosol] + ornithine [compartment s]
   Genes: 307811
   Evidence: PMID 14770309, 14770310

910. RCR41423
   homoserine [cytosol] + lysine [compartment s] => homoserine [compartment s] + lysine [cytosol]
   Genes: 116726 and 29484 and 307811
   Evidence: PMID 14770309, 14770310

911. RCR41402
   histidine [cytosol] + homoserine [compartment s] + Na+ [compartment s] => histidine [compartment s] + homoserine [cytosol] + Na+ [cytosol]
   Genes: 307811
   Evidence: PMID 14770309, 14770310

912. RCR41434
   histidine [compartment s] + serine [cytosol] => histidine [cytosol] + serine [compartment s]
   Genes: 116726 and 29484 and 307811
   Evidence: PMID 14770309, 14770310

913. RCR41332
   glycine [compartment s] + histidine [cytosol] + Na+ [compartment s] => glycine [cytosol] + histidine [compartment s] + Na+ [cytosol]
   Genes: 307811
   Evidence: PMID 14770309, 14770310

914. RCR41435
   histidine [compartment s] + methionine [cytosol] => histidine [cytosol] + methionine [compartment s]
   Genes: 116726 and 29484 and 307811
   Evidence: PMID 14770309, 14770310

915. RCR41337
   alanine [compartment s] + histidine [cytosol] + Na+ [compartment s] => alanine [cytosol] + histidine [compartment s] + Na+ [cytosol]
   Genes: 307811
   Evidence: PMID 14770309, 14770310

916. RCR41436
   histidine [compartment s] + tryptophan [cytosol] => histidine [cytosol] + tryptophan [compartment s]
   Genes: 116726 and 29484 and 307811
   Evidence: PMID 14770309, 14770310

917. RCR41347
   histidine [cytosol] + Na+ [compartment s] + serine [compartment s] => histidine [compartment s] + Na+ [cytosol] + serine [cytosol]
   Genes: 307811
   Evidence: PMID 14770309, 14770310

918. RCR41437
   histidine [compartment s] + phenylalanine [cytosol] => histidine [cytosol] + phenylalanine [compartment s]
   Genes: 116726 and 29484 and 307811
   Evidence: PMID 14770309, 14770310

919. RCR41352
   histidine [cytosol] + methionine [compartment s] + Na+ [compartment s] => histidine [compartment s] + methionine [cytosol] + Na+ [cytosol]
   Genes: 307811
   Evidence: PMID 14770309, 14770310

920. RCR41438
   histidine [compartment s] + tyrosine [cytosol] => histidine [cytosol] + tyrosine [compartment s]
   Genes: 116726 and 29484 and 307811
   Evidence: PMID 14770309, 14770310

921. RCR41357
   histidine [cytosol] + Na+ [compartment s] + tryptophan [compartment s] => histidine [compartment s] + Na+ [cytosol] + tryptophan [cytosol]
   Genes: 307811
   Evidence: PMID 14770309, 14770310

922. RCR41440
   histidine [compartment s] + leucine [cytosol] => histidine [cytosol] + leucine [compartment s]
   Genes: 116726 and 29484 and 307811
   Evidence: PMID 14770309, 14770310

923. RCR41362
   histidine [cytosol] + Na+ [compartment s] + phenylalanine [compartment s] => histidine [compartment s] + Na+ [cytosol] + phenylalanine [cytosol]
   Genes: 307811
   Evidence: PMID 14770309, 14770310

924. RCR41441
   histidine [compartment s] + proline [cytosol] => histidine [cytosol] + proline [compartment s]
   Genes: 116726 and 29484 and 307811
   Evidence: PMID 14770309, 14770310

925. RCR41367
   histidine [cytosol] + Na+ [compartment s] + tyrosine [compartment s] => histidine [compartment s] + Na+ [cytosol] + tyrosine [cytosol]
   Genes: 307811
   Evidence: PMID 14770309, 14770310

926. RCR41443
   histidine [compartment s] + valine [cytosol] => histidine [cytosol] + valine [compartment s]
   Genes: 116726 and 29484 and 307811
   Evidence: PMID 14770309, 14770310

927. RCR41377
   histidine [cytosol] + leucine [compartment s] + Na+ [compartment s] => histidine [compartment s] + leucine [cytosol] + Na+ [cytosol]
   Genes: 307811
   Evidence: PMID 14770309, 14770310

928. RCR41444
   histidine [compartment s] + threonine [cytosol] => histidine [cytosol] + threonine [compartment s]
   Genes: 116726 and 29484 and 307811
   Evidence: PMID 14770309, 14770310

929. RCR41382
   histidine [cytosol] + Na+ [compartment s] + proline [compartment s] => histidine [compartment s] + Na+ [cytosol] + proline [cytosol]
   Genes: 307811
   Evidence: PMID 14770309, 14770310

930. RCR41445
   histidine [compartment s] + homoserine [cytosol] => histidine [cytosol] + homoserine [compartment s]
   Genes: 116726 and 29484 and 307811
   Evidence: PMID 14770309, 14770310

931. RCR41392
   histidine [cytosol] + Na+ [compartment s] + valine [compartment s] => histidine [compartment s] + Na+ [cytosol] + valine [cytosol]
   Genes: 307811
   Evidence: PMID 14770309, 14770310

932. RCR41446
   histidine [compartment s] + isoleucine [cytosol] => histidine [cytosol] + isoleucine [compartment s]
   Genes: 116726 and 29484 and 307811
   Evidence: PMID 14770309, 14770310

933. RCR41397
   histidine [cytosol] + Na+ [compartment s] + threonine [compartment s] => histidine [compartment s] + Na+ [cytosol] + threonine [cytosol]
   Genes: 307811
   Evidence: PMID 14770309, 14770310

934. RCR41532
   H+ [cytosol] + histidine [compartment s] + Na+ [compartment s] => H+ [compartment s] + histidine [cytosol] + Na+ [cytosol]
   Genes: 192208 or 29642 or 298340
   Evidence: PMID 12845534

935. RCR41407
   histidine [cytosol] + isoleucine [compartment s] + Na+ [compartment s] => histidine [compartment s] + isoleucine [cytosol] + Na+ [cytosol]
   Genes: 307811
   Evidence: PMID 14770309, 14770310

936. RCR41609
   chloride [compartment s] + histidine [compartment s] + 2 Na+ [compartment s] => chloride [cytosol] + histidine [cytosol] + 2 Na+ [cytosol]
   Genes: 116509 or 298340

937. RCR41051
   isoleucine [cytosol] + serine [compartment s] <=> isoleucine [compartment s] + serine [cytosol]
   Genes: 50719
   Evidence: PMID 14770309, 14770310

938. RCR41062
   isoleucine [cytosol] + methionine [compartment s] <=> isoleucine [compartment s] + methionine [cytosol]
   Genes: 50719
   Evidence: PMID 14770309, 14770310

939. RCR41064
   isoleucine [cytosol] + tryptophan [compartment s] <=> isoleucine [compartment s] + tryptophan [cytosol]
   Genes: 50719 or 313210
   Evidence: PMID 14770309, 14770310

940. RCR41066
   isoleucine [cytosol] + phenylalanine [compartment s] <=> isoleucine [compartment s] + phenylalanine [cytosol]
   Genes: 50719 or 313210
   Evidence: PMID 14770309, 14770310

941. RCR41068
   isoleucine [cytosol] + tyrosine [compartment s] <=> isoleucine [compartment s] + tyrosine [cytosol]
   Genes: 50719
   Evidence: PMID 14770309, 14770310

942. RCR41076
   isoleucine [cytosol] + leucine [compartment s] <=> isoleucine [compartment s] + leucine [cytosol]
   Genes: 50719
   Evidence: PMID 14770309, 14770310

943. RCR41077
   isoleucine [cytosol] + proline [compartment s] <=> isoleucine [compartment s] + proline [cytosol]
   Genes: 50719
   Evidence: PMID 14770309, 14770310

944. RCR41079
   isoleucine [cytosol] + valine [compartment s] <=> isoleucine [compartment s] + valine [cytosol]
   Genes: 50719
   Evidence: PMID 14770309, 14770310

945. RCR41080
   isoleucine [cytosol] + threonine [compartment s] <=> isoleucine [compartment s] + threonine [cytosol]
   Genes: 50719
   Evidence: PMID 14770309, 14770310

946. RCR41317
   isoleucine [compartment s] + Na+ [compartment s] + serine [cytosol] => isoleucine [cytosol] + Na+ [cytosol] + serine [compartment s]
   Genes: 307811
   Evidence: PMID 14770309, 14770310

947. RCR41148
   isoleucine [cytosol] + Na+ [compartment s] + serine [compartment s] => isoleucine [compartment s] + Na+ [cytosol] + serine [cytosol]
   Genes: 50719 or 307811
   Evidence: PMID 14770309, 14770310

948. RCR41318
   isoleucine [compartment s] + methionine [cytosol] + Na+ [compartment s] => isoleucine [cytosol] + methionine [compartment s] + Na+ [cytosol]
   Genes: 307811
   Evidence: PMID 14770309, 14770310

949. RCR41163
   isoleucine [cytosol] + methionine [compartment s] + Na+ [compartment s] => isoleucine [compartment s] + methionine [cytosol] + Na+ [cytosol]
   Genes: 50719 or 307811
   Evidence: PMID 14770309, 14770310

950. RCR41319
   isoleucine [compartment s] + Na+ [compartment s] + tryptophan [cytosol] => isoleucine [cytosol] + Na+ [cytosol] + tryptophan [compartment s]
   Genes: 307811
   Evidence: PMID 14770309, 14770310

951. RCR41178
   isoleucine [cytosol] + Na+ [compartment s] + tryptophan [compartment s] => isoleucine [compartment s] + Na+ [cytosol] + tryptophan [cytosol]
   Genes: 50719 or 307811
   Evidence: PMID 14770309, 14770310

952. RCR41320
   isoleucine [compartment s] + Na+ [compartment s] + phenylalanine [cytosol] => isoleucine [cytosol] + Na+ [cytosol] + phenylalanine [compartment s]
   Genes: 307811
   Evidence: PMID 14770309, 14770310

953. RCR41193
   isoleucine [cytosol] + Na+ [compartment s] + phenylalanine [compartment s] => isoleucine [compartment s] + Na+ [cytosol] + phenylalanine [cytosol]
   Genes: 307811
   Evidence: PMID 14770309, 14770310

954. RCR41321
   isoleucine [compartment s] + Na+ [compartment s] + tyrosine [cytosol] => isoleucine [cytosol] + Na+ [cytosol] + tyrosine [compartment s]
   Genes: 307811
   Evidence: PMID 14770309, 14770310

955. RCR41208
   isoleucine [cytosol] + Na+ [compartment s] + tyrosine [compartment s] => isoleucine [compartment s] + Na+ [cytosol] + tyrosine [cytosol]
   Genes: 307811
   Evidence: PMID 14770309, 14770310

956. RCR41323
   isoleucine [compartment s] + leucine [cytosol] + Na+ [compartment s] => isoleucine [cytosol] + leucine [compartment s] + Na+ [cytosol]
   Genes: 307811
   Evidence: PMID 14770309, 14770310

957. RCR41238
   isoleucine [cytosol] + leucine [compartment s] + Na+ [compartment s] => isoleucine [compartment s] + leucine [cytosol] + Na+ [cytosol]
   Genes: 307811
   Evidence: PMID 14770309, 14770310

958. RCR41324
   isoleucine [compartment s] + Na+ [compartment s] + proline [cytosol] => isoleucine [cytosol] + Na+ [cytosol] + proline [compartment s]
   Genes: 307811
   Evidence: PMID 14770309, 14770310

959. RCR41253
   isoleucine [cytosol] + Na+ [compartment s] + proline [compartment s] => isoleucine [compartment s] + Na+ [cytosol] + proline [cytosol]
   Genes: 307811
   Evidence: PMID 14770309, 14770310

960. RCR41326
   isoleucine [compartment s] + Na+ [compartment s] + valine [cytosol] => isoleucine [cytosol] + Na+ [cytosol] + valine [compartment s]
   Genes: 307811
   Evidence: PMID 14770309, 14770310

961. RCR41283
   isoleucine [cytosol] + Na+ [compartment s] + valine [compartment s] => isoleucine [compartment s] + Na+ [cytosol] + valine [cytosol]
   Genes: 307811
   Evidence: PMID 14770309, 14770310

962. RCR41327
   isoleucine [compartment s] + Na+ [compartment s] + threonine [cytosol] => isoleucine [cytosol] + Na+ [cytosol] + threonine [compartment s]
   Genes: 307811
   Evidence: PMID 14770309, 14770310

963. RCR41298
   isoleucine [cytosol] + Na+ [compartment s] + threonine [compartment s] => isoleucine [compartment s] + Na+ [cytosol] + threonine [cytosol]
   Genes: 307811
   Evidence: PMID 14770309, 14770310

964. RCR41404
   isoleucine [compartment s] + lysine [cytosol] + Na+ [compartment s] => isoleucine [cytosol] + lysine [compartment s] + Na+ [cytosol]
   Genes: 307811
   Evidence: PMID 14770309, 14770310

965. RCR41424
   isoleucine [cytosol] + lysine [compartment s] => isoleucine [compartment s] + lysine [cytosol]
   Genes: 116726 and 29484 and 307811
   Evidence: PMID 14770309, 14770310

966. RCR41406
   isoleucine [compartment s] + Na+ [compartment s] + ornithine [cytosol] => isoleucine [cytosol] + Na+ [cytosol] + ornithine [compartment s]
   Genes: 307811
   Evidence: PMID 14770309, 14770310

967. RCR41430
   isoleucine [cytosol] + ornithine [compartment s] => isoleucine [compartment s] + ornithine [cytosol]
   Genes: 116726 and 29484 and 307811
   Evidence: PMID 14770309, 14770310

968. RCR41408
   citrulline [cytosol] + isoleucine [compartment s] + Na+ [compartment s] => citrulline [compartment s] + isoleucine [cytosol] + Na+ [cytosol]
   Genes: 307811
   Evidence: PMID 14770309, 14770310

969. RCR41610
   chloride [compartment s] + isoleucine [compartment s] + 2 Na+ [compartment s] => chloride [cytosol] + isoleucine [cytosol] + 2 Na+ [cytosol]
   Genes: 116509 or 298340

970. RCR41356
   Na+ [compartment s] + ornithine [cytosol] + tryptophan [compartment s] => Na+ [cytosol] + ornithine [compartment s] + tryptophan [cytosol]
   Genes: 307811
   Evidence: PMID 14770309, 14770310

971. RCR40256
   ornithine [compartment s] + tyrosine [cytosol] => ornithine [cytosol] + tyrosine [compartment s]
   Genes: 116726 and 29484 and 307811
   Evidence: PMID 14770309, 14770310

972. RCR41361
   Na+ [compartment s] + ornithine [cytosol] + phenylalanine [compartment s] => Na+ [cytosol] + ornithine [compartment s] + phenylalanine [cytosol]
   Genes: 307811
   Evidence: PMID 14770309, 14770310

973. RCR40258
   ornithine [compartment s] + proline [cytosol] => ornithine [cytosol] + proline [compartment s]
   Genes: 116726 and 29484 and 307811
   Evidence: PMID 14770309, 14770310

974. RCR41366
   Na+ [compartment s] + ornithine [cytosol] + tyrosine [compartment s] => Na+ [cytosol] + ornithine [compartment s] + tyrosine [cytosol]
   Genes: 307811
   Evidence: PMID 14770309, 14770310

975. RCR40260
   ornithine [compartment s] + valine [cytosol] => ornithine [cytosol] + valine [compartment s]
   Genes: 116726 and 29484 and 307811
   Evidence: PMID 14770309, 14770310

976. RCR41376
   leucine [compartment s] + Na+ [compartment s] + ornithine [cytosol] => leucine [cytosol] + Na+ [cytosol] + ornithine [compartment s]
   Genes: 307811
   Evidence: PMID 14770309, 14770310

977. RCR41142
   leucine [cytosol] + Na+ [compartment s] + serine [compartment s] => leucine [compartment s] + Na+ [cytosol] + serine [cytosol]
   Genes: 50719 or 307811
   Evidence: PMID 14770309, 14770310

978. RCR41227
   leucine [compartment s] + Na+ [compartment s] + serine [cytosol] => leucine [cytosol] + Na+ [cytosol] + serine [compartment s]
   Genes: 307811
   Evidence: PMID 14770309, 14770310

979. RCR41157
   leucine [cytosol] + methionine [compartment s] + Na+ [compartment s] => leucine [compartment s] + methionine [cytosol] + Na+ [cytosol]
   Genes: 50719 or 307811
   Evidence: PMID 14770309, 14770310

980. RCR41228
   leucine [compartment s] + methionine [cytosol] + Na+ [compartment s] => leucine [cytosol] + methionine [compartment s] + Na+ [cytosol]
   Genes: 307811
   Evidence: PMID 14770309, 14770310

981. RCR41172
   leucine [cytosol] + Na+ [compartment s] + tryptophan [compartment s] => leucine [compartment s] + Na+ [cytosol] + tryptophan [cytosol]
   Genes: 50719 or 307811
   Evidence: PMID 14770309, 14770310

982. RCR41229
   leucine [compartment s] + Na+ [compartment s] + tryptophan [cytosol] => leucine [cytosol] + Na+ [cytosol] + tryptophan [compartment s]
   Genes: 307811
   Evidence: PMID 14770309, 14770310

983. RCR41187
   leucine [cytosol] + Na+ [compartment s] + phenylalanine [compartment s] => leucine [compartment s] + Na+ [cytosol] + phenylalanine [cytosol]
   Genes: 307811
   Evidence: PMID 14770309, 14770310

984. RCR41230
   leucine [compartment s] + Na+ [compartment s] + phenylalanine [cytosol] => leucine [cytosol] + Na+ [cytosol] + phenylalanine [compartment s]
   Genes: 307811
   Evidence: PMID 14770309, 14770310

985. RCR41202
   leucine [cytosol] + Na+ [compartment s] + tyrosine [compartment s] => leucine [compartment s] + Na+ [cytosol] + tyrosine [cytosol]
   Genes: 307811
   Evidence: PMID 14770309, 14770310

986. RCR41231
   leucine [compartment s] + Na+ [compartment s] + tyrosine [cytosol] => leucine [cytosol] + Na+ [cytosol] + tyrosine [compartment s]
   Genes: 307811
   Evidence: PMID 14770309, 14770310

987. RCR41248
   leucine [cytosol] + Na+ [compartment s] + proline [compartment s] => leucine [compartment s] + Na+ [cytosol] + proline [cytosol]
   Genes: 307811
   Evidence: PMID 14770309, 14770310

988. RCR41233
   leucine [compartment s] + Na+ [compartment s] + proline [cytosol] => leucine [cytosol] + Na+ [cytosol] + proline [compartment s]
   Genes: 307811
   Evidence: PMID 14770309, 14770310

989. RCR41278
   leucine [cytosol] + Na+ [compartment s] + valine [compartment s] => leucine [compartment s] + Na+ [cytosol] + valine [cytosol]
   Genes: 307811
   Evidence: PMID 14770309, 14770310

990. RCR41235
   leucine [compartment s] + Na+ [compartment s] + valine [cytosol] => leucine [cytosol] + Na+ [cytosol] + valine [compartment s]
   Genes: 307811
   Evidence: PMID 14770309, 14770310

991. RCR41293
   leucine [cytosol] + Na+ [compartment s] + threonine [compartment s] => leucine [compartment s] + Na+ [cytosol] + threonine [cytosol]
   Genes: 307811
   Evidence: PMID 14770309, 14770310

992. RCR41236
   leucine [compartment s] + Na+ [compartment s] + threonine [cytosol] => leucine [cytosol] + Na+ [cytosol] + threonine [compartment s]
   Genes: 307811
   Evidence: PMID 14770309, 14770310

993. RCR41418
   leucine [cytosol] + lysine [compartment s] => leucine [compartment s] + lysine [cytosol]
   Genes: 116726 and 29484 and 307811
   Evidence: PMID 14770309, 14770310

994. RCR41374
   leucine [compartment s] + lysine [cytosol] + Na+ [compartment s] => leucine [cytosol] + lysine [compartment s] + Na+ [cytosol]
   Genes: 307811
   Evidence: PMID 14770309, 14770310

995. RCR41429
   leucine [cytosol] + ornithine [compartment s] => leucine [compartment s] + ornithine [cytosol]
   Genes: 116726 and 29484 and 307811
   Evidence: PMID 14770309, 14770310

996. RCR41611
   chloride [compartment s] + leucine [compartment s] + 2 Na+ [compartment s] => chloride [cytosol] + leucine [cytosol] + 2 Na+ [cytosol]
   Genes: 116509 or 298340

997. RCR41381
   Na+ [compartment s] + ornithine [cytosol] + proline [compartment s] => Na+ [cytosol] + ornithine [compartment s] + proline [cytosol]
   Genes: 307811
   Evidence: PMID 14770309, 14770310

998. RCR40522
   ornithine [compartment s] + tryptophan [cytosol] => ornithine [cytosol] + tryptophan [compartment s]
   Genes: 116726 and 29484 and 307811
   Evidence: PMID 14770309, 14770310

999. RCR41391
   Na+ [compartment s] + ornithine [cytosol] + valine [compartment s] => Na+ [cytosol] + ornithine [compartment s] + valine [cytosol]
   Genes: 307811
   Evidence: PMID 14770309, 14770310

1000. RCR40523
   ornithine [compartment s] + threonine [cytosol] => ornithine [cytosol] + threonine [compartment s]
   Genes: 116726 and 29484 and 307811
   Evidence: PMID 14770309, 14770310

1001. RCR41396
   Na+ [compartment s] + ornithine [cytosol] + threonine [compartment s] => Na+ [cytosol] + ornithine [compartment s] + threonine [cytosol]
   Genes: 307811
   Evidence: PMID 14770309, 14770310

1002. RCR41428
   methionine [cytosol] + ornithine [compartment s] => methionine [compartment s] + ornithine [cytosol]
   Genes: 116726 and 29484 and 307811
   Evidence: PMID 14770309, 14770310

1003. RCR41057
   methionine [cytosol] + proline [compartment s] <=> methionine [compartment s] + proline [cytosol]
   Genes: 50719
   Evidence: PMID 14770309, 14770310

1004. RCR41059
   methionine [cytosol] + valine [compartment s] <=> methionine [compartment s] + valine [cytosol]
   Genes: 50719
   Evidence: PMID 14770309, 14770310

1005. RCR41060
   methionine [cytosol] + threonine [compartment s] <=> methionine [compartment s] + threonine [cytosol]
   Genes: 50719
   Evidence: PMID 14770309, 14770310

1006. RCR41152
   methionine [compartment s] + Na+ [compartment s] + serine [cytosol] => methionine [cytosol] + Na+ [cytosol] + serine [compartment s]
   Genes: 50719 or 307811
   Evidence: PMID 14770309, 14770310

1007. RCR41137
   methionine [cytosol] + Na+ [compartment s] + serine [compartment s] => methionine [compartment s] + Na+ [cytosol] + serine [cytosol]
   Genes: 50719 or 307811
   Evidence: PMID 14770309, 14770310

1008. RCR41153
   methionine [compartment s] + Na+ [compartment s] + tryptophan [cytosol] => methionine [cytosol] + Na+ [cytosol] + tryptophan [compartment s]
   Genes: 50719 or 307811
   Evidence: PMID 14770309, 14770310

1009. RCR41168
   methionine [cytosol] + Na+ [compartment s] + tryptophan [compartment s] => methionine [compartment s] + Na+ [cytosol] + tryptophan [cytosol]
   Genes: 50719 or 307811
   Evidence: PMID 14770309, 14770310

1010. RCR41154
   methionine [compartment s] + Na+ [compartment s] + phenylalanine [cytosol] => methionine [cytosol] + Na+ [cytosol] + phenylalanine [compartment s]
   Genes: 50719 or 307811
   Evidence: PMID 14770309, 14770310

1011. RCR41183
   methionine [cytosol] + Na+ [compartment s] + phenylalanine [compartment s] => methionine [compartment s] + Na+ [cytosol] + phenylalanine [cytosol]
   Genes: 307811
   Evidence: PMID 14770309, 14770310

1012. RCR41155
   methionine [compartment s] + Na+ [compartment s] + tyrosine [cytosol] => methionine [cytosol] + Na+ [cytosol] + tyrosine [compartment s]
   Genes: 50719 or 307811
   Evidence: PMID 14770309, 14770310

1013. RCR41198
   methionine [cytosol] + Na+ [compartment s] + tyrosine [compartment s] => methionine [compartment s] + Na+ [cytosol] + tyrosine [cytosol]
   Genes: 307811
   Evidence: PMID 14770309, 14770310

1014. RCR41158
   methionine [compartment s] + Na+ [compartment s] + proline [cytosol] => methionine [cytosol] + Na+ [cytosol] + proline [compartment s]
   Genes: 50719 or 307811
   Evidence: PMID 14770309, 14770310

1015. RCR41243
   methionine [cytosol] + Na+ [compartment s] + proline [compartment s] => methionine [compartment s] + Na+ [cytosol] + proline [cytosol]
   Genes: 307811
   Evidence: PMID 14770309, 14770310

1016. RCR41160
   methionine [compartment s] + Na+ [compartment s] + valine [cytosol] => methionine [cytosol] + Na+ [cytosol] + valine [compartment s]
   Genes: 50719 or 307811
   Evidence: PMID 14770309, 14770310

1017. RCR41273
   methionine [cytosol] + Na+ [compartment s] + valine [compartment s] => methionine [compartment s] + Na+ [cytosol] + valine [cytosol]
   Genes: 307811
   Evidence: PMID 14770309, 14770310

1018. RCR41161
   methionine [compartment s] + Na+ [compartment s] + threonine [cytosol] => methionine [cytosol] + Na+ [cytosol] + threonine [compartment s]
   Genes: 50719 or 307811
   Evidence: PMID 14770309, 14770310

1019. RCR41288
   methionine [cytosol] + Na+ [compartment s] + threonine [compartment s] => methionine [compartment s] + Na+ [cytosol] + threonine [cytosol]
   Genes: 307811
   Evidence: PMID 14770309, 14770310

1020. RCR41349
   lysine [cytosol] + methionine [compartment s] + Na+ [compartment s] => lysine [compartment s] + methionine [cytosol] + Na+ [cytosol]
   Genes: 307811
   Evidence: PMID 14770309, 14770310

1021. RCR41412
   lysine [compartment s] + serine [cytosol] => lysine [cytosol] + serine [compartment s]
   Genes: 116726 and 29484 and 307811
   Evidence: PMID 14770309, 14770310

1022. RCR41344
   lysine [cytosol] + Na+ [compartment s] + serine [compartment s] => lysine [compartment s] + Na+ [cytosol] + serine [cytosol]
   Genes: 29484 and 83509
   Evidence: PMID 14770309, 14770310

1023. RCR41413
   lysine [compartment s] + methionine [cytosol] => lysine [cytosol] + methionine [compartment s]
   Genes: 116726 and 29484 and 307811
   Evidence: PMID 14770309, 14770310

1024. RCR41354
   lysine [cytosol] + Na+ [compartment s] + tryptophan [compartment s] => lysine [compartment s] + Na+ [cytosol] + tryptophan [cytosol]
   Genes: 307811
   Evidence: PMID 14770309, 14770310

1025. RCR41414
   lysine [compartment s] + tryptophan [cytosol] => lysine [cytosol] + tryptophan [compartment s]
   Genes: 116726 and 29484 and 307811
   Evidence: PMID 14770309, 14770310

1026. RCR41359
   lysine [cytosol] + Na+ [compartment s] + phenylalanine [compartment s] => lysine [compartment s] + Na+ [cytosol] + phenylalanine [cytosol]
   Genes: 307811
   Evidence: PMID 14770309, 14770310

1027. RCR41415
   lysine [compartment s] + phenylalanine [cytosol] => lysine [cytosol] + phenylalanine [compartment s]
   Genes: 116726 and 29484 and 307811
   Evidence: PMID 14770309, 14770310

1028. RCR41364
   lysine [cytosol] + Na+ [compartment s] + tyrosine [compartment s] => lysine [compartment s] + Na+ [cytosol] + tyrosine [cytosol]
   Genes: 307811
   Evidence: PMID 14770309, 14770310

1029. RCR41416
   lysine [compartment s] + tyrosine [cytosol] => lysine [cytosol] + tyrosine [compartment s]
   Genes: 116726 and 29484 and 307811
   Evidence: PMID 14770309, 14770310

1030. RCR41379
   lysine [cytosol] + Na+ [compartment s] + proline [compartment s] => lysine [compartment s] + Na+ [cytosol] + proline [cytosol]
   Genes: 307811
   Evidence: PMID 14770309, 14770310

1031. RCR41419
   lysine [compartment s] + proline [cytosol] => lysine [cytosol] + proline [compartment s]
   Genes: 116726 and 29484 and 307811
   Evidence: PMID 14770309, 14770310

1032. RCR41389
   lysine [cytosol] + Na+ [compartment s] + valine [compartment s] => lysine [compartment s] + Na+ [cytosol] + valine [cytosol]
   Genes: 307811
   Evidence: PMID 14770309, 14770310

1033. RCR41421
   lysine [compartment s] + valine [cytosol] => lysine [cytosol] + valine [compartment s]
   Genes: 116726 and 29484 and 307811
   Evidence: PMID 14770309, 14770310

1034. RCR41394
   lysine [cytosol] + Na+ [compartment s] + threonine [compartment s] => lysine [compartment s] + Na+ [cytosol] + threonine [cytosol]
   Genes: 307811
   Evidence: PMID 14770309, 14770310

1035. RCR41422
   lysine [compartment s] + threonine [cytosol] => lysine [cytosol] + threonine [compartment s]
   Genes: 116726 and 29484 and 307811
   Evidence: PMID 14770309, 14770310

1036. RCR40471
   threonine [compartment s] => threonine [cytosol]
   Genes: 50567 or 50719 or 84551 or 155205 or 29485 or 64554 or 83509 or 287532 or 25648 or 114518 or 311168
   Evidence: PMID 12930836, 16288981, 911815, 10049700, 10574970, 11389679, 11557028, 11564694, 12824232, 14574404

1037. RCR40502
   serine [cytosol] + threonine [compartment s] <=> serine [compartment s] + threonine [cytosol]
   Genes: 50719
   Evidence: PMID 14770309, 14770310

1038. RCR40022
   serine [compartment s] => serine [cytosol]
   Genes: 50567 or 50719 or 84551 or 155205 or 29485 or 64554 or 83509 or 287532 or 25648 or 114518 or 311168
   Evidence: PMID 12930836, 16288981, 911815, 10049700, 10574970, 11389679, 11557028, 11564694, 12824232, 14574404

1039. RCR20032
   serine [cytosol] <=> serine [compartment p]

1040. RCR20593
   serine [cytosol] => serine [mitochondrion]
   Evidence: PMID 911815, 12930836, 16288981

1041. RCR40024
   serine [cytosol] + tyrosine [compartment s] <=> serine [compartment s] + tyrosine [cytosol]
   Genes: 50719
   Evidence: PMID 14770309, 14770310

1042. RCR40075
   H+ [compartment s] + serine [compartment s] => H+ [cytosol] + serine [cytosol]
   Genes: 246235 or 155205 or 303148 or 315439
   Evidence: PMID 12748860

1043. RCR40120
   proline [cytosol] + serine [compartment s] <=> proline [compartment s] + serine [cytosol]
   Genes: 50719
   Evidence: PMID 14770309, 14770310

1044. RCR40121
   proline [cytosol] + tyrosine [compartment s] <=> proline [compartment s] + tyrosine [cytosol]
   Genes: 50719
   Evidence: PMID 14770309, 14770310

1045. RCR40140
   H+ [compartment s] + proline [compartment s] => H+ [cytosol] + proline [cytosol]
   Genes: 246235 or 155205 or 303148 or 315439
   Evidence: PMID 12748860

1046. RCR40240
   phenylalanine [cytosol] + proline [compartment s] <=> phenylalanine [compartment s] + proline [cytosol]
   Genes: 50719 or 313210
   Evidence: PMID 14770309, 14770310

1047. RCR40221
   phenylalanine [cytosol] <=> phenylalanine [compartment s]
   Genes: 50567 or 50719 or 84551 or 155205 or 29485 or 170566 or 64554 or 83509 or 287532 or 25648 or 311168
   Evidence: PMID 12930836, 16288981, 911815, 10049700, 10574970, 11389679, 11557028, 11564694, 12824232, 14574404

1048. RCR40236
   phenylalanine [cytosol] + serine [compartment s] <=> phenylalanine [compartment s] + serine [cytosol]
   Genes: 50719
   Evidence: PMID 14770309, 14770310

1049. RCR40238
   phenylalanine [cytosol] + tyrosine [compartment s] <=> phenylalanine [compartment s] + tyrosine [cytosol]
   Genes: 50719 or 313210
   Evidence: PMID 14770309, 14770310

1050. RCR40242
   phenylalanine [cytosol] + valine [compartment s] <=> phenylalanine [compartment s] + valine [cytosol]
   Genes: 50719 or 313210
   Evidence: PMID 14770309, 14770310

1051. RCR40503
   phenylalanine [cytosol] + tryptophan [compartment s] <=> phenylalanine [compartment s] + tryptophan [cytosol]
   Genes: 50719
   Evidence: PMID 14770309, 14770310

1052. RCR40511
   phenylalanine [cytosol] + threonine [compartment s] <=> phenylalanine [compartment s] + threonine [cytosol]
   Genes: 50719 or 313210
   Evidence: PMID 14770309, 14770310

1053. RCR41014
   Na+ [compartment s] + phenylalanine [compartment s] => Na+ [cytosol] + phenylalanine [cytosol]
   Genes: 170567 or 29642 or 29485 or 170573 or 64554 or 664630 or 25648 or 298340

1054. RCR20093
   H+ [cytosol] + phenylalanine [cytosol] => H+ [mitochondrion] + phenylalanine [mitochondrion]

1055. RCR20094
   H+ [cytosol] + phenylalanine [mitochondrion] => H+ [mitochondrion] + phenylalanine [cytosol]

1056. RCR41139
   Na+ [compartment s] + phenylalanine [cytosol] + serine [compartment s] => Na+ [cytosol] + phenylalanine [compartment s] + serine [cytosol]
   Genes: 50719 or 307811
   Evidence: PMID 14770309, 14770310

1057. RCR41182
   Na+ [compartment s] + phenylalanine [compartment s] + serine [cytosol] => Na+ [cytosol] + phenylalanine [cytosol] + serine [compartment s]
   Genes: 307811
   Evidence: PMID 14770309, 14770310

1058. RCR41169
   Na+ [compartment s] + phenylalanine [cytosol] + tryptophan [compartment s] => Na+ [cytosol] + phenylalanine [compartment s] + tryptophan [cytosol]
   Genes: 50719 or 307811
   Evidence: PMID 14770309, 14770310

1059. RCR41184
   Na+ [compartment s] + phenylalanine [compartment s] + tryptophan [cytosol] => Na+ [cytosol] + phenylalanine [cytosol] + tryptophan [compartment s]
   Genes: 307811
   Evidence: PMID 14770309, 14770310

1060. RCR41200
   Na+ [compartment s] + phenylalanine [cytosol] + tyrosine [compartment s] => Na+ [cytosol] + phenylalanine [compartment s] + tyrosine [cytosol]
   Genes: 307811
   Evidence: PMID 14770309, 14770310

1061. RCR41185
   Na+ [compartment s] + phenylalanine [compartment s] + tyrosine [cytosol] => Na+ [cytosol] + phenylalanine [cytosol] + tyrosine [compartment s]
   Genes: 307811
   Evidence: PMID 14770309, 14770310

1062. RCR41245
   Na+ [compartment s] + phenylalanine [cytosol] + proline [compartment s] => Na+ [cytosol] + phenylalanine [compartment s] + proline [cytosol]
   Genes: 307811
   Evidence: PMID 14770309, 14770310

1063. RCR41188
   Na+ [compartment s] + phenylalanine [compartment s] + proline [cytosol] => Na+ [cytosol] + phenylalanine [cytosol] + proline [compartment s]
   Genes: 307811
   Evidence: PMID 14770309, 14770310